One subsystem of Path2Models BMID000000142660, a genome-scale metabolic model of Paenibacillus polymyxa M1: 11 reactions and 7 genes.
The model assigns no subsystems; reactions are grouped by the KEGG pathway of their KEGG reaction, so a group may be only a fragment of its pathway. Arrows are two-way because the pipeline did not curate directions.

1. 4-hydroxy-3-polyprenylbenzoate carboxy-lyase, EC 4.1.1.-
   H(+) + 4-Hydroxy-3-polyprenylbenzoate <-> CO(2) + 2-Polyprenylphenol  (intracellular)
   Genes: PPM_0382 or PPM_2938
   KEGG R04985

2. 3-octaprenyl-4-hydroxybenzoate carboxy-lyase, EC 4.1.1.-
   H(+) + 4-hydroxy-3-octaprenylbenzoate <-> CO(2) + 2-octaprenylphenol  (intracellular)
   Genes: PPM_0382 or PPM_2938
   KEGG R04986

3. R06859, EC 2.1.1.163
   H(+) + Phylloquinone + S-adenosyl-L-homocysteine <-> S-adenosyl-L-methionine + demethylphylloquinone  (intracellular)
   Genes: PPM_2940
   KEGG R06859

4. S-adenosyl-L-methione:demethylmenaquinone methyltransferase, EC 2.1.1.163
   H(+) + S-adenosyl-L-homocysteine + Menaquinone <-> S-adenosyl-L-methionine + 2-Demethylmenaquinone  (intracellular)
   Genes: PPM_2940
   KEGG R04993

5. R08774, EC 2.1.1.201
   S-adenosyl-L-homocysteine + 2-Polyprenyl-3-methyl-6-methoxy-1,4-benzoquinone <-> S-adenosyl-L-methionine + 2-Polyprenyl-6-methoxy-1,4-benzoquinone  (intracellular)
   Genes: PPM_2940
   KEGG R08774

6. methyltransferase, EC 2.1.1.163, 2.1.1.201
   H(+) + S-adenosyl-L-homocysteine + 2-Octaprenyl-3-methyl-6-methoxy-1,4-benzoquinone <-> S-adenosyl-L-methionine + 6-methoxy-2-octaprenyl-1,4-benzoquinone  (intracellular)
   Genes: PPM_2940
   KEGG R04990

7. NADH:menaquinone oxidoreductase, EC 1.6.5.2
   H(+) + NADH(2-) + Menaquinone <-> NAD(+) + Menaquinol  (intracellular)
   Genes: PPM_0683 or PPM_1825
   KEGG R02964

8. NADH:phylloquinone oxidoreductase, EC 1.6.5.2
   H(+) + NADH(2-) + Phylloquinone <-> phyllohydroquinone + NAD(+)  (intracellular)
   Genes: PPM_0683 or PPM_1825
   KEGG R03816

9. L-tyrosine:2-oxoglutarate aminotransferase, EC 2.6.1.1, 2.6.1.5, 2.6.1.57, 2.6.1.9
   2-oxoglutarate + L-tyrosine zwitterion <-> 3-(4-hydroxyphenyl)pyruvate + L-glutamate  (intracellular)
   Genes: PPM_2924
   KEGG R00734

10. Polyisopentenylpyrolinate:4-hydroxybenzoate nonaprenyltransferase, EC 2.5.1.-, 2.5.1.39
   H(+) + diphosphate(3-) + 4-Hydroxy-3-polyprenylbenzoate <-> 4-hydroxybenzoate + all-trans-Polyprenyl diphosphate  (intracellular)
   Genes: PPM_2939
   KEGG R05000

11. all-trans-octaprenyl-diphosphate:4-hydroxybenzoate 3-octaprenyltransferase, EC 2.5.1.-, 2.5.1.39
   4-hydroxybenzoate + all-trans-Octaprenyl diphosphate <-> diphosphate(3-) + 4-hydroxy-3-octaprenylbenzoate  (intracellular)
   Genes: PPM_2939
   KEGG R05615

Subsystem: Ubiquinone and other terpenoid-quinone biosynthesis